Lysine biosynthesis in Nitrosospira multiformis (strain ATCC 25196 / NCIMB 11849)
Subsystem of Path2Models BMID000000140615, a genome-scale metabolic model of Nitrosospira multiformis (strain ATCC 25196 / NCIMB 11849). It holds 15 reactions and 14 genes.
The model assigns no subsystems; reactions are grouped by the KEGG pathway of their KEGG reaction, so a group may be only a fragment of its pathway. Arrows are two-way because the pipeline did not curate directions.

- ATP + L-aspartate(1-) ⇌ 4-phosphonato-L-aspartic acid(2-) + ADP in the intracellular. ATP:L-aspartate 4-phosphotransferase (EC 2.7.2.4), encoded by Nmul_A1941.
- H(+) + 4-phosphonato-L-aspartic acid(2-) + NADPH ⇌ L-aspartate 4-semialdehyde + NADP(+) + phosphate in the intracellular. L-Aspartate-4-semialdehyde:NADP+ oxidoreductase (phosphorylating) (EC 1.2.1.11), encoded by Nmul_A1917.
- H(+) + NADH(2-) + L-aspartate 4-semialdehyde ⇌ L-homoserine zwitterion + NAD(+) in the intracellular. L-Homoserine:NAD+ oxidoreductase (EC 1.1.1.3), encoded by Nmul_A1551.
- H(+) + L-aspartate 4-semialdehyde + NADPH ⇌ L-homoserine zwitterion + NADP(+) in the intracellular. L-homoserine:NADP+ oxidoreductase (EC 1.1.1.3), encoded by Nmul_A1551.
- H(+) + NADPH + (S)-2,3-dihydrodipicolinate ⇌ (S)-2,3,4,5-tetrahydrodipicolinate(2-) + NADP(+) in the intracellular. 2,3,4,5-Tetrahydrodipicolinate:NADP+ oxidoreductase (EC 1.3.1.26), encoded by Nmul_A0477.
- H(+) + NADH(2-) + (S)-2,3-dihydrodipicolinate ⇌ (S)-2,3,4,5-tetrahydrodipicolinate(2-) + NAD(+) in the intracellular. 2,3,4,5-Tetrahydrodipicolinate:NAD+ oxidoreductase (EC 1.3.1.26), encoded by Nmul_A0477.
- H2O + (S)-2,3,4,5-tetrahydrodipicolinate(2-) + succinyl-CoA(5-) ⇌ CoA + L-2-succinylamino-6-oxoheptanedioate(3-) in the intracellular. Succinyl-CoA:2,3,4,5-tetrahydropyridine-2,6-dicarboxylate N-succinyltransferase (EC 2.3.1.117), encoded by Nmul_A1851.
- L-2-succinylamino-6-oxoheptanedioate(3-) + L-glutamate ⇌ N-(3-carboxylatopropionyl)-LL-2,6-diaminopimelate(2-) + 2-oxoglutarate in the intracellular. N-Succinyl-L-2,6-diaminoheptanedioate:2-oxoglutarate amino-transferase (EC 2.6.1.17), encoded by Nmul_A1850.
- succinate(2-) + (2S,6S)-2,6-diaminopimelic acid dizwitterion ⇌ N-(3-carboxylatopropionyl)-LL-2,6-diaminopimelate(2-) + H2O in the intracellular. N-Succinyl-LL-2,6-diaminoheptanedioate amidohydrolase (EC 3.5.1.18), encoded by Nmul_A1852.
- pyruvate + L-aspartate 4-semialdehyde ⇌ H(+) + H2O + (4S)-4-hydroxy-2,3,4,5-tetrahydro-(2S)-dipicolinate in the intracellular. L-aspartate-4-semialdehyde hydro-lyase [adding pyruvate and cyclizing; (2S,4S)-4-hydroxy-2,3,4,5-tetrahydrodipicolinate-forming] (EC 4.3.3.-, 4.3.3.7), encoded by Nmul_A1540.
- H(+) + UDP-N-acetylmuramoyl-L-alanyl-D-glutamyl-6-carboxy-L-lysyl-D-alanyl-D-alanine + ADP + phosphate ⇌ UDP-N-acetylmuramoyl-L-alanyl-D-gamma-glutamyl-meso-2,6-diaminoheptanedioate(4-) + ATP + D-alanyl-D-alanine in the intracellular. UDP-N-acetylmuramoyl-L-alanyl-D-glutamyl-meso-2,6-diaminoheptanedioate:D-alanyl-D-alanine ligase(ADP-forming) (EC 6.3.2.10, 6.3.2.15), encoded by Nmul_A2498.
- H(+) + UDP-N-acetylmuramoyl-L-alanyl-D-gamma-glutamyl-meso-2,6-diaminoheptanedioate(4-) + ADP + phosphate ⇌ ATP + meso-2,6-diaminopimelic acid dizwitterion + UDP-N-acetylmuramoyl-L-alanyl-D-glutamate(4-) in the intracellular. UDP-N-acetylmuramoyl-L-alanyl-D-glutamate:(L)-meso-2,6-diaminoheptanedioate gamma-ligase (ADP-forming) (EC 6.3.2.13), encoded by Nmul_A2499.
- (2S,6S)-2,6-diaminopimelic acid dizwitterion ⇌ meso-2,6-diaminopimelic acid dizwitterion in the intracellular. LL-2,6-Diaminoheptanedioate 2-epimerase (EC 5.1.1.7), encoded by Nmul_A2542.
- H(+) + meso-2,6-diaminopimelic acid dizwitterion ⇌ CO(2) + L-lysinium(1+) in the intracellular. meso-2,6-diaminoheptanedioate carboxy-lyase (L-lysine-forming) (EC 4.1.1.20), encoded by Nmul_A0541 or Nmul_A2669.
- H2O + but-1-ene-1,2,4-tricarboxylate ⇌ (2R)-homocitrate in the intracellular. 2-Hydroxybutane-1,2,4-tricarboxylate hydro-lyase (EC 4.2.1.114, 4.2.1.36, 4.2.1.79), encoded by Nmul_A0875.

Genes: Nmul_A1941, Nmul_A1917, Nmul_A1551, Nmul_A2498, Nmul_A1540, Nmul_A0477, Nmul_A1851, Nmul_A1850, Nmul_A1852, Nmul_A2542, Nmul_A0541, Nmul_A2669, Nmul_A2499, Nmul_A0875